Scybalousia_sp900543675_corn_gapFilled_adapted (ParkinsonLab/Chicken_microbiome): Transport
Organism: an organism or community that the file does not name
85 reactions and 11 genes.
The model file names no subsystems; reactions are grouped by the subsystem or pathway that their identifiers have in BiGG, VMH, KEGG or MetaCyc, so a group may be only a fragment of its pathway.

- H2O [cytosol] + ATP [cytosol] + D-Glucose [extracellular space] -> Phosphate [cytosol] + H+ [cytosol] + ADP [cytosol] + D-Glucose [cytosol]. D-Glucose-ABC transport (EC 7.5.2.-), encoded by k141_497_8488_7448. MetaNetX MNXR100236.
- H2O [cytosol] + ATP [cytosol] + Sulfate [extracellular space] -> Phosphate [cytosol] + H+ [cytosol] + ADP [cytosol] + Sulfate [cytosol]. sulfate-transporting ATPase (EC 3.6.3.25), encoded by k141_497_8488_7448. MetaNetX MNXR104655.
- H2O [cytosol] + ATP [cytosol] + Choline [extracellular space] -> Phosphate [cytosol] + H+ [cytosol] + ADP [cytosol] + Choline [cytosol]. choline transport via ABC system, encoded by k141_497_8488_7448 or k141_787_17988_19103.
- H2O [cytosol] + ATP [cytosol] + Galactose [extracellular space] -> Phosphate [cytosol] + H+ [cytosol] + ADP [cytosol] + Galactose [cytosol]. D-galactose transport via ABC system, encoded by k141_497_8488_7448. MetaNetX MNXR100023.
- H2O [cytosol] + ATP [cytosol] + L-Proline [extracellular space] -> Phosphate [cytosol] + H+ [cytosol] + ADP [cytosol] + L-Proline [cytosol]. nonpolar-amino-acid-transporting ATPase (EC 3.6.3.22), encoded by k141_787_17988_19103. MetaNetX MNXR103210.
- H2O [cytosol] + ATP [cytosol] + Xylose [extracellular space] -> Phosphate [cytosol] + H+ [cytosol] + ADP [cytosol] + Xylose [cytosol]. D-xylose transport via ABC system, encoded by k141_497_8488_7448.
- H2O [cytosol] + ATP [cytosol] + L-Arabinose [extracellular space] -> Phosphate [cytosol] + H+ [cytosol] + ADP [cytosol] + L-Arabinose [cytosol]. L-arabinose transport via ABC system, encoded by k141_497_8488_7448.
- H2O [cytosol] + ATP [cytosol] + Spermidine [extracellular space] -> Phosphate [cytosol] + H+ [cytosol] + ADP [cytosol] + Spermidine [cytosol]. spermidine transport via ABC system (EC 3.6.3.31), encoded by k141_497_8488_7448. MetaNetX MNXR104494.
- H2O [cytosol] + ATP [cytosol] + H2S2O3 [extracellular space] -> Phosphate [cytosol] + H+ [cytosol] + ADP [cytosol] + H2S2O3 [cytosol]. thiosulfate transport via ABC system (EC 3.6.3.25, 7.3.2.d), encoded by k141_497_8488_7448. MetaNetX MNXR104964.
- H2O [cytosol] + ATP [cytosol] + BET [extracellular space] -> Phosphate [cytosol] + H+ [cytosol] + ADP [cytosol] + BET [cytosol]. Glycine betaine transport via ABC system (EC 3.A.1.12.-), encoded by k141_787_17988_19103. MetaNetX MNXR100314.
- H2O [cytosol] + ATP [cytosol] + Ca2+ [cytosol] -> Phosphate [cytosol] + H+ [cytosol] + ADP [cytosol] + Ca2+ [extracellular space]. calcium efflux  via ABC system (EC 3.6.3.-, 3.6.3.8, 7.2.2.h), encoded by k141_704_16963_14393 or k141_787_42195_39628. MetaNetX MNXR96435.
- 2 H+ [extracellular space] + Ca2+ [cytosol] <-> 2 H+ [cytosol] + Ca2+ [extracellular space]. calcium transport in/out via proton antiporter (EC 2.A.19.-.-), no gene assigned.
- Phosphoenolpyruvate [cytosol] + CELB [extracellular space] -> Pyruvate [cytosol] + cellobiose 6-phoshate [cytosol]. cellobiose transport via PEP:Pyr PTS, encoded by k141_497_8488_7448.
- H+ [extracellular space] + Pyruvate [extracellular space] <-> H+ [cytosol] + Pyruvate [cytosol]. pyruvate reversible transport via proton symport, no gene assigned.
- H2O [cytosol] + ATP [cytosol] + Fe2+ [extracellular space] -> Phosphate [cytosol] + H+ [cytosol] + ADP [cytosol] + Fe2+ [cytosol]. iron (II) transport via ABC system, encoded by k141_257_4441_2672 or k141_497_8494_7571.
- H+ [extracellular space] + L-Inositol [extracellular space] <-> H+ [cytosol] + L-Inositol [cytosol]. Myo-inositol transporter 1, encoded by k141_497_8488_7448.
- Na+ [extracellular space] + L-Inositol [extracellular space] <-> Na+ [cytosol] + L-Inositol [cytosol]. Na+/myo-inositol symporter (periplasm), encoded by k141_497_8488_7448.
- H+ [extracellular space] + L-Fucose [extracellular space] <-> H+ [cytosol] + L-Fucose [cytosol]. L-fucose transport via proton symport, encoded by k141_497_8503_7559.
- H2O [cytosol] + ATP [cytosol] + L-Alanine [extracellular space] -> Phosphate [cytosol] + H+ [cytosol] + ADP [cytosol] + L-Alanine [cytosol]. L-alanine transport via ABC system (periplasm) (EC 3.6.3.22), encoded by k141_787_17988_19103.
- Na+ [extracellular space] + Glycine [extracellular space] <-> Glycine [cytosol] + Na+ [cytosol]. glycine transport in via sodium symport (periplasm), encoded by k141_750_24482_23109.
- H2O [cytosol] + ATP [cytosol] + Mg [extracellular space] -> Phosphate [cytosol] + H+ [cytosol] + ADP [cytosol] + Mg [cytosol]. Mg2+-importing ATPase (EC 3.6.3.2, 7.2.2.m), encoded by k141_787_42186_39862. MetaNetX MNXR101505.
- H2O [cytosol] + ATP [cytosol] + D-Arabinose [extracellular space] -> Phosphate [cytosol] + H+ [cytosol] + ADP [cytosol] + D-Arabinose [cytosol]. L-arabinose transport via ABC system, encoded by k141_497_8488_7448.
- H2O [cytosol] + ATP [cytosol] + Glycine [extracellular space] -> Phosphate [cytosol] + H+ [cytosol] + ADP [cytosol] + Glycine [cytosol]. ATP phosphohydrolase (polar-amino-acid-importing) (EC 3.6.3.21), encoded by k141_787_17988_19103.
- H2O [cytosol] + ATP [cytosol] + Maltodextrin [extracellular space] -> Phosphate [cytosol] + H+ [cytosol] + ADP [cytosol] + Maltodextrin [cytosol]. rxn11140, encoded by k141_497_8503_7559.
- Agmatine [cytosol] + 2 H+ [extracellular space] -> 2 H+ [cytosol] + Agmatine [extracellular space]. Agmatine transport via proton antiport, encoded by k141_497_3721_2492.
- H+ [extracellular space] + CELB [extracellular space] <-> H+ [cytosol] + CELB [cytosol]. Cellobiose transport via proton symport, encoded by k141_497_8488_7448.
- H2O [cytosol] + ATP [cytosol] + GABA [extracellular space] -> Phosphate [cytosol] + H+ [cytosol] + ADP [cytosol] + GABA [cytosol]. 4-Aminobutyrate transport via ABC system, encoded by k141_497_8503_7472.
- H2O [cytosol] + ATP [cytosol] + D-Mannose [extracellular space] -> Phosphate [cytosol] + H+ [cytosol] + ADP [cytosol] + D-Mannose [cytosol]. D-mannose transport via ABC system, encoded by k141_497_8488_7448.
- H2O [cytosol] + ATP [cytosol] + D-Mannitol [extracellular space] -> Phosphate [cytosol] + H+ [cytosol] + ADP [cytosol] + D-Mannitol [cytosol]. D-mannitol transport via ABC system, encoded by k141_497_8503_7559.
- H+ [extracellular space] + 5-Methylthio-D-ribose [extracellular space] <-> H+ [cytosol] + 5-Methylthio-D-ribose [cytosol]. 5-Methylthio-D-ribose transport in/out via proton symport, no gene assigned.
- H+ [extracellular space] + Propionate [extracellular space] <-> H+ [cytosol] + Propionate [cytosol]. propionate transp or t in via proton symp or t (EC 2.A.20.-.-), no gene assigned.
- 1,2-Propanediol [cytosol] <-> 1,2-Propanediol [extracellular space]. (S)-Propane-1,2-diol transport via diffusion (extracellular to periplasm), no gene assigned.
- Acetaldehyde [cytosol] <-> Acetaldehyde [extracellular space]. acetaldehyde transport via diffusion (extracellular to periplasm), no gene assigned.
- HCN [cytosol] <-> HCN [extracellular space]. Cyanide transport via diffusion (extracellular to periplasm), no gene assigned.
- Methyl sulfide [cytosol] <-> Methyl sulfide [extracellular space]. Dimethyl sulfide transport via diffusion (extracellular to periplasm), no gene assigned.
- Formaldehyde [cytosol] <-> Formaldehyde [extracellular space]. formaldehyde transport via diffusion (extracellular to periplasm), no gene assigned.
- D-Glyceraldehyde [cytosol] <-> D-Glyceraldehyde [extracellular space]. Glyceraldehyde transport via diffusion (extracellular to periplasm), no gene assigned.
- Molybdate [cytosol] <-> Molybdate [extracellular space]. molybdate transport via diffusion (extracellular to periplasm), no gene assigned.
- Nitrous oxide [cytosol] <-> Nitrous oxide [extracellular space]. nitrious oxide transport via diffusion (extracellular to periplasm), no gene assigned.
- NO [cytosol] <-> NO [extracellular space]. nitric oxide transport via diffusion (extracellular to periplasm), no gene assigned.
- Propanal [cytosol] <-> Propanal [extracellular space]. propanal transport via diffusion (extracellular to periplasm), no gene assigned.
- (CH3)3NO [cytosol] <-> (CH3)3NO [extracellular space]. Trimethylamine N-oxide transport via diffusion (extracellular to periplasm), no gene assigned.
- MTTL [extracellular space] <-> MTTL [cytosol]. Methanethiol Transport, no gene assigned.
- Methane [extracellular space] <-> Methane [cytosol]. Methane Transport, no gene assigned. MetaNetX MNXR96664.
- N2 [extracellular space] <-> N2 [cytosol]. Nitrogen exchange, diffusion, no gene assigned.
- hn [extracellular space] <-> hn [cytosol]. Ex16, no gene assigned.
- n-Butanol [cytosol] <-> n-Butanol [extracellular space]. TrnRxn_cpd03662, no gene assigned.
- Acetone [cytosol] <-> Acetone [extracellular space]. Acetone diffusion, no gene assigned.
- 1,3-Propanediol [cytosol] <-> 1,3-Propanediol [extracellular space]. rxn90023_c0, no gene assigned.
- Riboflavin [extracellular space] <-> Riboflavin [cytosol]. Riboflavin permease, no gene assigned.
- H+ [extracellular space] + L-Leucine [extracellular space] <-> H+ [cytosol] + L-Leucine [cytosol]. Branched chain amino acid:H+ symporter (Leucine), no gene assigned.
- H+ [extracellular space] + L-Isoleucine [extracellular space] <-> H+ [cytosol] + L-Isoleucine [cytosol]. Branched chain amino acid:H+ symporter (Isoleucine), no gene assigned.
- H+ [extracellular space] + L-Glutamate [extracellular space] <-> H+ [cytosol] + L-Glutamate [cytosol]. GLUt2, no gene assigned.
- H+ [extracellular space] + L-Histidine [extracellular space] <-> H+ [cytosol] + L-Histidine [cytosol]. HISt2, no gene assigned.
- H+ [extracellular space] + L-Arginine [extracellular space] <-> H+ [cytosol] + L-Arginine [cytosol]. Arginine symporter, no gene assigned.
- H+ [extracellular space] + PAN [extracellular space] <-> H+ [cytosol] + PAN [cytosol]. Pantothenate reversible transport via proton symport, no gene assigned.
- Phosphoenolpyruvate [cytosol] + N-Acetyl-D-glucosamine [extracellular space] -> Pyruvate [cytosol] + N-Acetyl-D-glucosamine 6-phosphate [cytosol]. N-Acetyl-D-glucosamine transport via PEP:Pyr PTS, no gene assigned.
- 2 H+ [cytosol] + Mn2+ [extracellular space] <-> Mn2+ [cytosol] + 2 H+ [extracellular space]. manganese transport in via proton antiport (EC 2.A.55.-.-), no gene assigned.
- Phosphoenolpyruvate [cytosol] + Sucrose [extracellular space] -> Pyruvate [cytosol] + 6-Phosphosucrose [cytosol]. sucrose transport via PEP:Pyr PTS, no gene assigned.
- H+ [extracellular space] + L-Valine [extracellular space] <-> H+ [cytosol] + L-Valine [cytosol]. L-valine transport in via proton symport, no gene assigned.
- H+ [extracellular space] + Cu2+ [cytosol] <-> H+ [cytosol] + Cu2+ [extracellular space]. copper transport out via proton antiport, no gene assigned.
- ATP [cytosol] + CoA [cytosol] + H+ [extracellular space] + ocdca [extracellular space] -> PPi [cytosol] + 2 H+ [cytosol] + AMP [cytosol] + strcoa [cytosol]. fatty-acid-CoA ligase (octadecanoate transport via vectoral Co-A coupling) (EC 6.2.1.2, 6.2.1.3), no gene assigned.
- H+ [extracellular space] + Thiamin [extracellular space] <-> H+ [cytosol] + Thiamin [cytosol]. Thiamine transporter, no gene assigned.
- H+ [extracellular space] + L-Methionine [extracellular space] <-> H+ [cytosol] + L-Methionine [cytosol]. L-methionine reversible transport via proton symport, no gene assigned.
- Glycolaldehyde [extracellular space] <-> Glycolaldehyde [cytosol]. Glycoaldehydye reversible transport, no gene assigned.
- 3.8 H+ [cytosol] + NADH [cytosol] + 2-Demethylmenaquinone 8 [cytosol] -> NAD [cytosol] + 2.8 H+ [extracellular space] + 2-Demethylmenaquinol 8 [cytosol]. NADH dehydrogenase (demethylmenaquinone-8 & 2.8 protons) (EC 7.1.1.2, 1.6.5.3), no gene assigned.
- 4 H+ [cytosol] + 2 Reducedferredoxin [cytosol] <-> 2 H+ [extracellular space] + 2 Oxidizedferredoxin [cytosol] + H2 [cytosol]. ferredoxin hydrogenase (chemiosmosis) (EC 1.12.7.2), no gene assigned.
- H2 [cytosol] <-> H2 [extracellular space]. hydrogen transport via diffusion (extracellular to periplasm), no gene assigned.
- H+ [cytosol] + NADH [cytosol] + 2 Na+ [cytosol] + Ubiquinone-8 [cytosol] -> NAD [cytosol] + 2 Na+ [extracellular space] + Ubiquinol-8 [cytosol]. NADH-Ubiquinone Oxidoreductase (Na+ translocating), no gene assigned.
- H2O [cytosol] + ATP [cytosol] + L-Aspartate [extracellular space] -> Phosphate [cytosol] + H+ [cytosol] + ADP [cytosol] + L-Aspartate [cytosol]. ATP phosphohydrolase (polar-amino-acid-importing) (EC 3.6.3.21), no gene assigned. MetaNetX MNXR96103.
- H2O [cytosol] + ATP [cytosol] + L-Cysteine [extracellular space] -> Phosphate [cytosol] + H+ [cytosol] + ADP [cytosol] + L-Cysteine [cytosol]. ATP phosphohydrolase (polar-amino-acid-importing) (EC 3.6.3.21), no gene assigned. MetaNetX MNXR97025.
- H+ [extracellular space] + L-Glutamine [extracellular space] <-> H+ [cytosol] + L-Glutamine [cytosol]. L-glutamine reversible transport via proton symport, no gene assigned.
- CoA [extracellular space] <-> CoA [cytosol]. CoA transporter, no gene assigned.
- GTP [cytosol] + H+ [extracellular space] -> H+ [cytosol] + GTP [extracellular space]. TRANS-RXNAVI-26716.ce, no gene assigned.
- H2O [cytosol] + ATP [cytosol] + Heme [extracellular space] -> Phosphate [cytosol] + H+ [cytosol] + ADP [cytosol] + Heme [cytosol]. Heme transport via ABC system, encoded by k141_257_4441_2672.
- H2O [cytosol] + ATP [cytosol] + Heme [cytosol] -> Phosphate [cytosol] + H+ [cytosol] + ADP [cytosol] + Heme [extracellular space]. heme-transporting ATPase (EC 3.6.3.41), encoded by k141_257_4441_2672.
- H2O [cytosol] + ATP [cytosol] + Putrescine [extracellular space] -> Phosphate [cytosol] + H+ [cytosol] + ADP [cytosol] + Putrescine [cytosol]. putrescine transport via ABC system (EC 3.6.3.31), encoded by k141_497_8488_7448. MetaNetX MNXR103338.
- Putrescine [cytosol] + H+ [extracellular space] -> H+ [cytosol] + Putrescine [extracellular space]. putrescine transport in via proton antiport, irreversible, encoded by k141_497_3721_2492.
- H2O [cytosol] + ATP [cytosol] + Co2+ [extracellular space] -> Phosphate [cytosol] + H+ [cytosol] + ADP [cytosol] + Co2+ [cytosol]. Cobalt-ABC transport, encoded by k141_257_4441_2672.
- H2O [cytosol] + ATP [cytosol] + Co2+ [cytosol] -> Phosphate [cytosol] + H+ [cytosol] + ADP [cytosol] + Co2+ [extracellular space]. Cobalt (Co+2) ABC transporter (periplasm), encoded by k141_257_4441_2672.
- Co2+ [cytosol] + 2 H+ [extracellular space] <-> 2 H+ [cytosol] + Co2+ [extracellular space]. cobalt (Co+2) transport out via proton antiport (periplasm), no gene assigned.
- H2O [cytosol] + ATP [cytosol] + Ni2+ [extracellular space] -> Phosphate [cytosol] + H+ [cytosol] + ADP [cytosol] + Ni2+ [cytosol]. nickel transport via ABC system (EC 3.6.3.24, 7.2.2.i), encoded by k141_257_4441_2672.
- H2O [cytosol] + ATP [cytosol] + Ni2+ [cytosol] -> Phosphate [cytosol] + H+ [cytosol] + ADP [cytosol] + Ni2+ [extracellular space]. Nickle (Ni+2) ABC transporter (periplasm), encoded by k141_257_4441_2672.
- H2O [cytosol] + ATP [cytosol] + Cd2+ [cytosol] -> Phosphate [cytosol] + H+ [cytosol] + ADP [cytosol] + Cd2+ [extracellular space]. Cadmium-translocating P-type ATPase (EC 3.6.3.3, 3.6.3.46, 3.A.3.-.-), encoded by k141_787_42195_39628.
- H2O [cytosol] + ATP [cytosol] + Cd2+ [extracellular space] -> Phosphate [cytosol] + H+ [cytosol] + ADP [cytosol] + Cd2+ [cytosol]. cadmium transport in via ABC system, encoded by k141_787_42195_39628.